# Tryptophan Metabolism (PW414275)

Organism: Prevotella copri
Category: Metabolic
Propagated by homology from PW000815

## Description
The biosynthesis of L-tryptophan begins with L-glutamine interacting with a chorismate through a anthranilate synthase which results in a L-glutamic acid, a pyruvic acid, a hydrogen ion and a 2-aminobenzoic acid. The aminobenzoic acid interacts with a phosphoribosyl pyrophosphate through an anthranilate synthase component II resulting in a pyrophosphate and a N-(5-phosphoribosyl)-anthranilate. The latter compound is then metabolized by an indole-3-glycerol phosphate synthase / phosphoribosylanthranilate isomerase resulting in a 1-(o-carboxyphenylamino)-1-deoxyribulose 5'-phosphate. This compound then interacts with a hydrogen ion through a indole-3-glycerol phosphate synthase / phosphoribosylanthranilate isomerase resulting in the release of carbon dioxide, a water molecule and a (1S,2R)-1-C-(indol-3-yl)glycerol 3-phosphate. The latter compound then interacts with a D-glyceraldehyde 3-phosphate and an Indole. The indole interacts with an L-serine through a tryptophan synthase, β subunit dimer resulting in a water molecule and an L-tryptophan. The metabolism of L-tryptophan starts with L-tryptophan being dehydrogenated by a tryptophanase / L-cysteine desulfhydrase resulting in the release of a hydrogen ion, an Indole and a 2-aminoacrylic acid. The latter compound is isomerized into a 2-iminopropanoate. This compound then interacts with a water molecule and a hydrogen ion spontaneously resulting in the release of an Ammonium and a pyruvic acid. The pyruvic acid then interacts with a coenzyme A through a NAD driven pyruvate dehydrogenase complex resulting in the release of a NADH, a carbon dioxide and an Acetyl-CoA